Cardiolipin Biosynthesis CL(18:2(9Z,12Z)/22:5(4Z,7Z,10Z,13Z,16Z)/18:2(9Z,12Z)/18:1(9Z)) (SMP0218568)

Organism: Homo sapiens
Category: Metabolic

Description:
Cardiolipin (CL) is an important component of the inner mitochondrial membrane where it constitutes about 20% of the total lipid composition. It is essential for the optimal function of numerous enzymes that are involved in mitochondrial energy metabolism (Wikipedia). Cardiolipin biosynthesis occurs mainly in the mitochondria, but there also exists an alternative synthesis route for CDP-diacylglycerol that takes place in the endoplasmic reticulum. This second route may supplement this pathway. All membrane-localized enzymes are coloured dark green in the image. First, dihydroxyacetone phosphate (or glycerone phosphate) from glycolysis is used by the cytosolic enzyme glycerol-3-phosphate dehydrogenase [NAD(+)] to synthesize sn-glycerol 3-phosphate. Second, the mitochondrial outer membrane enzyme glycerol-3-phosphate acyltransferase esterifies an acyl-group to the sn-1 position of sn-glycerol 3-phosphate to form 1-acyl-sn-glycerol 3-phosphate (lysophosphatidic acid or LPA). Third, the enzyme 1-acyl-sn-glycerol-3-phosphate acyltransferase converts LPA into phosphatidic acid (PA or 1,2-diacyl-sn-glycerol 3-phosphate) by esterifying an acyl-group to the sn-2 position of the glycerol backbone. PA is then transferred to the inner mitochondrial membrane to continue cardiolipin synthesis. Fourth, magnesium-dependent phosphatidate cytidylyltransferase catalyzes the conversion of PA into CDP-diacylglycerol. Fifth, CDP-diacylglycerol--glycerol-3-phosphate 3-phosphatidyltransferase synthesizes phosphatidylglycerophosphate (PGP). Sixth, phosphatidylglycerophosphatase and protein-tyrosine phosphatase dephosphorylates PGP to form phosphatidylglycerol (PG). Last, cardiolipin synthase catalyzes the synthesis of cardiolipin by transferring a phosphatidyl group from a second CDP-diacylglycerol to PG. It requires a divalent metal cation cofactor.

References:
PMID 16678169, PMID 21173190, PMID 22409430, PMID 18238778, PMID 16460752, PMID 24549054, PMID 7772607, PMID 14702039, PMID 17974005